One subsystem of 1262837.0 (lanl/friendlyNets), a genome-scale metabolic model of Clostridium sp. CAG:762: 6 reactions and 4 genes.
The model file names no subsystems; reactions are grouped by the subsystem or pathway that their identifiers have in BiGG, VMH, KEGG or MetaCyc, so a group may be only a fragment of its pathway.

1. UDP-N-acetylmuramoyl-L-alanyl-D-glutamyl-L-lysine:alanyl-D-alanine, EC 6.3.2.10
   Ala-Ala + UDP-N-acetylmuramoyl-L-alanyl-gamma-D-glutamyl-L-lysine + ATP → ADP + Phosphate + H+ + UDPMurAc(oyl-L-Ala-D-gamma-Glu-L-Lys-D-Ala-D-Ala)  (cytosol)
   Genes: CCZ56860.1

2. UDPMurAc(oyl-L-Ala-D-gamma-Glu-L-Lys-D-Ala-D-Ala):undecaprenyl-phosphate phospho-N-acetylmuramoyl-pentapeptide-transferase, EC 2.7.8.13
   Undecaprenylphosphate + UDPMurAc(oyl-L-Ala-D-gamma-Glu-L-Lys-D-Ala-D-Ala) ⇌ MurAc(oyl-L-Ala-D-gamma-Glu-L-Lys-D-Ala-D-Ala)-diphospho- undecaprenol + UMP  (cytosol)
   Genes: CCZ56742.1

3. UDP-N-acetylmuramoyl-L-alanyl-gamma-D-glutamyl-meso-2,6-diaminopimeloyl-D-alanyl-D-alanine:undecaprenyl-phosphate phospho-N-acetylmuramoyl-pentapeptide-transferase, EC 2.7.8.13
   UDP-N-acetylmuramoyl-L-alanyl-D-glutamyl-6-carboxy-L-lysyl-D-alanyl- D-alanine + Undecaprenylphosphate ⇌ UMP + Undecaprenyl-diphospho-N-acetylmuramoyl-L-alanyl-D-glutamyl-meso-2-6-diaminopimeloyl-D-alanyl-D-alanine  (cytosol)
   Genes: CCZ56742.1

4. UDP-N-acetyl-D-glucosamine:undecaprenyl-diphospho-N-acetylmuramoyl-L-alanyl-gamma-D-glutamyl-meso-2,6-diaminopimeloyl-D-alanyl-D-alanine 4-beta-N-acetylglucosaminlytransferase, EC 2.4.1.227
   UDP-N-acetylglucosamine + Undecaprenyl-diphospho-N-acetylmuramoyl-L-alanyl-D-glutamyl-meso-2-6-diaminopimeloyl-D-alanyl-D-alanine ⇌ UDP + Undecaprenyl-diphospho-N-acetylmuramoyl--N-acetylglucosamine-L-ala-D-glu-meso-2-6-diaminopimeloyl-D-ala-D-ala  (cytosol)
   Genes: CCZ57548.1

5. UDP-N-acetyl-D-glucosamine:N-acetyl-alpha-D-muramyl(oyl-L-Ala-gamma-D-Glu-L-Lys-D-Ala-D-Ala)-diphosphoundecaprenol 4-beta-N-acetylglucosaminlytransferase, EC 2.4.1.227
   UDP-N-acetylglucosamine + MurAc(oyl-L-Ala-D-gamma-Glu-L-Lys-D-Ala-D-Ala)-diphospho- undecaprenol ⇌ Undecaprenyl-diphospho-N-acetylmuramoyl-(N-acetylglucosamine)-L-alanyl-gamma-D-glutamyl-L-lysyl-D-alanyl-D-alanine + UDP  (cytosol)
   Genes: CCZ57548.1

6. Undecaprenyl-diphosphate phosphohydrolase, EC 3.6.1.27
   H2O + Bactoprenyl diphosphate → Phosphate + 2 H+ + Undecaprenylphosphate  (cytosol)
   Genes: CCZ57072.1

Genes: CCZ57548.1, CCZ56742.1, CCZ56860.1, CCZ57072.1

Subsystem: Peptidoglycan biosynthesis